One subsystem of Path2Models BMID000000142096, a genome-scale metabolic model of Corynebacterium pseudotuberculosis 42/02-A: 18 reactions and 11 genes.
The model assigns no subsystems; reactions are grouped by the KEGG pathway of their KEGG reaction, so a group may be only a fragment of its pathway. Arrows are two-way because the pipeline did not curate directions.

reaction | equation | compartment | EC | gene rule | PMID
L-Glutamate:ammonia ligase (ADP-forming) | H(+) + L-glutamine zwitterion + ADP + phosphate <=> NH4(+) + ATP + L-glutamate | intracellular | 6.3.1.2 | Cp4202_1434 or Cp4202_1473 | -
L-Glutamate:NADP+ oxidoreductase (deaminating) | H2O + NADP(+) + L-glutamate <=> H(+) + NH4(+) + 2-oxoglutarate + NADPH | intracellular | 1.4.1.13, 1.4.1.2, 1.4.1.3, 1.4.1.4 | Cp4202_1329 | -
L-glutamate:NAD+ oxidoreductase (deaminating) | H2O + NAD(+) + L-glutamate <=> H(+) + NADH(2-) + NH4(+) + 2-oxoglutarate | intracellular | 1.4.1.2, 1.4.1.3, 1.4.1.4 | Cp4202_1329 | -
L-glutamate:NAD+ oxidoreductase (transaminating) | H(+) + NADH(2-) + 2-oxoglutarate + L-glutamine zwitterion <=> NAD(+) + 2 L-glutamate | intracellular | 1.4.1.14 | Cp4202_1329 or Cp4202_1416 | -
L-Glutamate:NADP+ oxidoreductase (transaminating) | H(+) + 2-oxoglutarate + L-glutamine zwitterion + NADPH <=> NADP(+) + 2 L-glutamate | intracellular | 1.4.1.13 | Cp4202_1329 or Cp4202_1416 | -
nitrous-oxide:NADP+ oxidoreductase | H2O + NADP(+) + dinitrogen oxide <=> H(+) + 2 nitric oxide + NADPH | intracellular | 1.7.1.14, 1.7.2.5 | Cp4202_0124 | -
nitric-oxide:ferricytochrome-c oxidoreductase | H2O + nitric oxide + ferricytochrome c <=> H(+) + nitrite + ferrocytochrome c | intracellular | 1.7.2.1 | Cp4202_0554 | -
ammonia:ferricytochrome-c oxidoreductase | 6 H(+) + nitrite + 6 ferrocytochrome c <=> NH4(+) + 2 H2O + 6 ferricytochrome c | intracellular | 1.7.2.2 | Cp4202_1839 or Cp4202_1840 | -
nitrous-oxide:ferricytochrome-c oxidoreductase | H2O + 2 ferricytochrome c + dinitrogen oxide <=> 2 H(+) + 2 nitric oxide + 2 ferrocytochrome c | intracellular | 1.7.2.5 | Cp4202_0124 | -
nitric-oxide:oxidized azurin oxidoreductase | H2O + nitric oxide + an oxidized azurin <=> H(+) + nitrite + a reduced azurin | intracellular | 1.7.2.1 | Cp4202_0554 | -
ethylnitronate:oxygen 2-oxidoreductase (nitrite-forming) | H(+) + nitrite + H2O + flavin mononucleotide + acetaldehyde <=> FMNH2 + nitroethane + dioxygen | intracellular | 1.13.12.16 | Cp4202_0691 | -
NIRBD-RXN.c | 5 H(+) + 3 NADH(2-) + nitrite <=> NH4(+) + 2 H2O + 3 NAD(+) | intracellular | 1.6.6.-, 1.7.1.4 | Cp4202_1839 or Cp4202_1840 | -
nitrous-oxide:NAD+ oxidoreductase | H2O + dinitrogen oxide + NAD(+) <=> H(+) + NADH(2-) + 2 nitric oxide | intracellular | 1.7.1.14, 1.7.2.5, 1.7.99.7 | Cp4202_0124 | -
R09808 | dinitrogen oxide + dinitrogen <=> hydrogen azide + nitric oxide | intracellular | 1.7.1.14 | Cp4202_0124 | -
R09809 | H2O + dinitrogen oxide <=> NH4(+) + nitric oxide | intracellular | 1.7.1.14 | Cp4202_0124 | -
Nitrite reductase (NAD(P)H) | 5 H(+) + nitrite + 3 NADPH <=> NH4(+) + 2 H2O + 3 NADP(+) | intracellular | 1.7.1.4 | Cp4202_1839 or Cp4202_1840 | -
Ammonia:ferredoxin oxidoreductase | 7 H(+) + nitrite + 6 reduced ferredoxin <=> NH4(+) + 6 oxidized ferredoxin + 2 H2O | intracellular | 1.7.7.1 | Cp4202_1839 or Cp4202_1840 | -
carbonate hydro-lyase (carbon-dioxide-forming) | H(+) + bicarbonate <=> CO(2) + H2O | intracellular | 1.6.5.4, 4.2.1.1 | Cp4202_0578 or Cp4202_1758 | -

Subsystem: Nitrogen metabolism